One subsystem of PR_LR_Cellulose (itsamit/BovineGut), a genome-scale metabolic model of an organism or community that the file does not name: 35 reactions and 26 genes.
The model file names no subsystems; reactions are grouped by the subsystem or pathway that their identifiers have in BiGG, VMH, KEGG or MetaCyc, so a group may be only a fragment of its pathway.

reaction | equation | compartment | EC | gene rule | PMID
ATP:shikimate 3-phosphotransferase | Shikimate + ATP <=> 3-phosphoshikimate + ADP + H+ | c0lr | 2.7.1.71 | fig|6666666.1104740.peg.1748 | -
Phosphoenolpyruvate:3-phosphoshikimate 5-O-(1-carboxyvinyl)-transferase | Phosphoenolpyruvate + 3-phosphoshikimate <=> Phosphate + 5-O--1-Carboxyvinyl-3-phosphoshikimate | c0lr | 2.5.1.19 | - | -
5 O 1 Carboxyvinyl 3 phosphoshikimate phosphate lyase chorismate forming | 5-O--1-Carboxyvinyl-3-phosphoshikimate => Chorismate + Phosphate | c0lr | 4.2.3.5 | fig|6666666.1104740.peg.1744 | -
Chorismate pyruvate-lyase (amino-accepting) | L-Glutamine + Chorismate => Anthranilate + Pyruvate + L-Glutamate + H+ | c0lr | 4.1.3.27 | - | -
N-(5-Phospho-D-ribosyl)anthranilate:pyrophosphate phosphoribosyl-transferase | Anthranilate + PRPP => N-5-phosphoribosyl-anthranilate + PPi + H+ | c0lr | 2.4.2.18 | - | -
N-(5-Phospho-beta-D-ribosyl)anthranilate ketol-isomerase | N-5-phosphoribosyl-anthranilate <=> 1-(2-carboxyphenylamino)-1-deoxyribulose 5-phosphate | c0lr | 5.3.1.24 | - | -
1-(2-Carboxyphenylamino)-1-deoxy-D-ribulose-5-phosphate carboxy-lyase(cyclizing) | H+ + 1-(2-carboxyphenylamino)-1-deoxyribulose 5-phosphate => Indoleglycerol phosphate + H2O + CO2 | c0lr | 4.1.1.48 | - | -
Chorismate pyruvatemutase | Chorismate => Prephenate | c0lr | 5.4.99.5 | - | -
Prephenate:NAD+ oxidoreductase(decarboxylating) | Prephenate + NAD => p-hydroxyphenylpyruvate + NADH + CO2 | c0lr | 1.3.1.12 | fig|6666666.1104740.peg.1747 | -
Prephenate:NADP+ oxidoreductase(decarboxylating) | NADP + Prephenate => NADPH + CO2 + p-hydroxyphenylpyruvate | c0lr | 1.3.1.13 | fig|6666666.1104740.peg.1747 | -
L arogenate 2 oxoglutarate aminotransferase | Pretyrosine + Oxaloacetate <=> L-Aspartate + Prephenate | c0lr | 2.6.1.57, 2.6.1.78 | fig|6666666.1104740.peg.1317 | -
Shikimate NADP plus 3 oxidoreductase | NADP + Shikimate <=> 3-Dehydroshikimate + NADPH + H+ | c0lr | 1.1.1.25, 1.1.1.282 | fig|6666666.1104740.peg.2134 | -
Phosphoenolpyruvate D erythrose 4 phosphate C 1 carboxyvinyltransferase phosphate hydrolysing 2 carboxy 2 oxoethyl forming | H2O + Phosphoenolpyruvate + D-Erythrose4-phosphate => Phosphate + DAHP | c0lr | 2.5.1.54, 4.1.2.15 | (fig|6666666.1104740.peg.1200) and unknown genes | -
2 Dehydro 3 deoxy D arabino heptonate 7 phosphate phosphate lyase cyclyzing | DAHP => 5-Dehydroquinate + Phosphate | c0lr | 4.2.3.4 | fig|6666666.1104740.peg.1199 | -
3-Dehydroquinate hydro-lyase | 5-Dehydroquinate => H2O + 3-Dehydroshikimate | c0lr | 4.2.1.10 | fig|6666666.1104740.peg.2133 | -
ATP:shikimate 3-phosphotransferase | Shikimate + ATP <=> 3-phosphoshikimate + ADP + H+ | c0pr | 2.7.1.71 | fig|6666666.670881.peg.2744 | -
Phosphoenolpyruvate 3 phosphoshikimate 5 O 1 carboxyvinyl transferase | 3-phosphoshikimate + Phosphoenolpyruvate => 5-O--1-Carboxyvinyl-3-phosphoshikimate + Phosphate | c0pr | 2.5.1.19 | unknown gene | -
5 O 1 Carboxyvinyl 3 phosphoshikimate phosphate lyase chorismate forming | 5-O--1-Carboxyvinyl-3-phosphoshikimate => Phosphate + Chorismate | c0pr | 4.2.3.5 | fig|6666666.670881.peg.558 | -
Chorismate pyruvate-lyase (amino-accepting) | Chorismate + L-Glutamine => Anthranilate + Pyruvate + L-Glutamate + H+ | c0pr | 4.1.3.27 | fig|6666666.670881.peg.1530 and fig|6666666.670881.peg.1531 | -
N 5 Phospho D ribosylanthranilate pyrophosphate phosphoribosyl transferase | Anthranilate + PRPP => PPi + H+ + N-5-phosphoribosyl-anthranilate | c0pr | 2.4.2.18 | fig|6666666.670881.peg.1532 | -
N-(5-Phospho-beta-D-ribosyl)anthranilate ketol-isomerase | N-5-phosphoribosyl-anthranilate <=> 1-(2-carboxyphenylamino)-1-deoxyribulose 5-phosphate | c0pr | 5.3.1.24 | fig|6666666.670881.peg.1534 | -
1 2 Carboxyphenylamino 1 deoxy D ribulose 5 phosphate carboxy lyasecyclizing | H+ + 1-(2-carboxyphenylamino)-1-deoxyribulose 5-phosphate => H2O + CO2 + Indoleglycerol phosphate | c0pr | 4.1.1.48 | fig|6666666.670881.peg.1533 | -
1S 2R 1 C indol 3 ylglycerol 3 phosphate D glyceraldehyde 3 phosphate lyase | Indoleglycerol phosphate <=> Glyceraldehyde3-phosphate + indol | c0pr | 4.1.2.8, 4.2.1.20 | fig|6666666.670881.peg.1529 and fig|6666666.670881.peg.1535 | -
L serine hydro lyase adding indole L tryptophan forming | L-Serine + indol => L-Tryptophan + H2O | c0pr | 4.2.1.122, 4.2.1.20 | fig|6666666.670881.peg.1535 and fig|6666666.670881.peg.1529 | -
chorismate pyruvate lyase amino accepting anthranilate forming | NH3 + Chorismate => H2O + Pyruvate + H+ + Anthranilate | c0pr | 4.1.3.27 | fig|6666666.670881.peg.1531 and fig|6666666.670881.peg.1530 | -
Chorismate pyruvatemutase | Chorismate => Prephenate | c0pr | 5.4.99.5 | unknown gene | -
Prephenate:NAD+ oxidoreductase(decarboxylating) | Prephenate + NAD => p-hydroxyphenylpyruvate + NADH + CO2 | c0pr | 1.3.1.12 | fig|6666666.670881.peg.1237 | -
Prephenate:NADP+ oxidoreductase(decarboxylating) | NADP + Prephenate => NADPH + CO2 + p-hydroxyphenylpyruvate | c0pr | 1.3.1.13 | fig|6666666.670881.peg.1237 | -
prephenate hydro lyase decarboxylating phenylpyruvate forming | H+ + Prephenate => Phenylpyruvate + H2O + CO2 | c0pr | 4.2.1.51, 4.2.1.91 | fig|6666666.670881.peg.286 or fig|6666666.670881.peg.1240 | -
L arogenate 2 oxoglutarate aminotransferase | Pretyrosine + Oxaloacetate <=> L-Aspartate + Prephenate | c0pr | 2.6.1.57, 2.6.1.78 | fig|6666666.670881.peg.1239 or fig|6666666.670881.peg.3043 | -
Shikimate NADP plus 3 oxidoreductase | NADP + Shikimate <=> 3-Dehydroshikimate + NADPH + H+ | c0pr | 1.1.1.25, 1.1.1.282 | fig|6666666.670881.peg.748 | -
L arogenate hydro lyase decarboxylating L phenylalanine forming | H+ + Pretyrosine => H2O + CO2 + L-Phenylalanine | c0pr | 4.2.1.51, 4.2.1.91 | fig|6666666.670881.peg.286 | -
Phosphoenolpyruvate D erythrose 4 phosphate C 1 carboxyvinyltransferase phosphate hydrolysing 2 carboxy 2 oxoethyl forming | H2O + Phosphoenolpyruvate + D-Erythrose4-phosphate => Phosphate + DAHP | c0pr | 2.5.1.54, 4.1.2.15 | unknown gene and fig|6666666.670881.peg.1238 and unknown gene | -
2 Dehydro 3 deoxy D arabino heptonate 7 phosphate phosphate lyase cyclyzing | DAHP => 5-Dehydroquinate + Phosphate | c0pr | 4.2.3.4 | fig|6666666.670881.peg.1771 | -
3-Dehydroquinate hydro-lyase | 5-Dehydroquinate => H2O + 3-Dehydroshikimate | c0pr | 4.2.1.10 | fig|6666666.670881.peg.2399 | -

Genes: fig|6666666.1104740.peg.1748, fig|6666666.1104740.peg.1747, fig|6666666.1104740.peg.1199, fig|6666666.1104740.peg.2134, fig|6666666.1104740.peg.1744, fig|6666666.1104740.peg.1317, fig|6666666.1104740.peg.2133, fig|6666666.1104740.peg.1200, fig|6666666.670881.peg.1529, fig|6666666.670881.peg.1535, fig|6666666.670881.peg.2744, fig|6666666.670881.peg.1237, fig|6666666.670881.peg.1771, fig|6666666.670881.peg.1530, fig|6666666.670881.peg.1531, fig|6666666.670881.peg.748, fig|6666666.670881.peg.286, fig|6666666.670881.peg.1240, fig|6666666.670881.peg.558, fig|6666666.670881.peg.1239, fig|6666666.670881.peg.3043, fig|6666666.670881.peg.1534, fig|6666666.670881.peg.1532, fig|6666666.670881.peg.2399, fig|6666666.670881.peg.1238, fig|6666666.670881.peg.1533

Subsystem: Phenylalanine, tyrosine and tryptophan biosynthesis